One subsystem of AGORA 1.03 Corynebacterium striatum ATCC 6940, a genome-scale metabolic model of Corynebacterium striatum ATCC 6940: 93 reactions and 12 genes.

- 3-Oxodecanoyl-[acyl-carrier protein] + H+ + NADPH <=> (R)-3-Hydroxydecanoyl-[acyl-carrier protein] + NADP+ in the cytosol. 3-oxoacyl-[acyl-carrier-protein] reductase (n-C10:0) (EC 1.1.1.100, 2.3.1.-, 2.3.1.85), encoded by g.1991.peg.1313.
- 10-methyl-3-oxo-undecanoyl-ACP + H+ + NADPH <=> 10-methyl-3-hydroxy-undecanoyl-ACP + NADP+ in the cytosol. 10-methyl-3-oxo-undecanoyl-ACPNADP+ oxidoreductase, encoded by g.1991.peg.1313.
- 3-Oxododecanoyl-[acyl-carrier protein] + H+ + NADPH <=> (R)-3-Hydroxydodecanoyl-[acyl-carrier protein] + NADP+ in the cytosol. 3-oxoacyl-[acyl-carrier-protein] reductase (n-C12:0) (EC 1.1.1.100, 2.3.1.-, 2.3.1.85), encoded by g.1991.peg.1313.
- 12-methyl-3-oxo-tridecanoyl-ACP + H+ + NADPH <=> 12-methyl-3-hydroxy-tridecanoyl-ACP + NADP+ in the cytosol. 12-methyl-3-oxo-tridecanoyl-ACPNADP+ oxidoreductase, encoded by g.1991.peg.1313.
- 14-methyl-3-oxo-pentadecanoyl-ACP + H+ + NADPH <=> 14-methyl-3-hydroxy-pentadecanoyl-ACP + NADP+ in the cytosol. 14-methyl-3-oxo-pentadecanoyl-ACPNADP+ oxidoreductase, encoded by g.1991.peg.1313.
- 3-Oxohexadecanoyl-[acyl-carrier protein] + H+ + NADPH <=> R-3-hydroxypalmitoyl-[acyl-carrier protein] + NADP+ in the cytosol. 3-oxoacyl-[acyl-carrier-protein] reductase (n-C16:0) (EC 1.1.1.100, 2.3.1.-, 2.3.1.85), encoded by g.1991.peg.1313.
- 3-Oxooctadecanoyl-[acyl-carrier protein] + H+ + NADPH <=> (R)-3-Hydroxyoctadecanoyl-[acyl-carrier protein] + NADP+ in the cytosol. 3-oxoacyl-[acyl-carrier-protein] reductase (n-C18:0) (EC 1.1.1.100), encoded by g.1991.peg.1313.
- Acetoacetyl-ACP + H+ + NADPH <=> (3R)-3-Hydroxyacyl-[acyl-carrier protein] + NADP+ in the cytosol. 3-oxoacyl-[acyl-carrier-protein] reductase (n-C4:0) (EC 1.1.1.100), encoded by g.1991.peg.1313.
- 4-methyl-3-oxo-pentanoyl-ACP + H+ + NADPH <=> 4-methyl-3-hydroxy-pentanoyl-ACP + NADP+ in the cytosol. 4-methyl-3-oxo-pentanoyl-ACPNADP+ oxidoreductase, encoded by g.1991.peg.1313.
- 3-Oxohexanoyl-[acyl-carrier protein] + H+ + NADPH <=> (R)-3-Hydroxyhexanoyl-[acyl-carrier protein] + NADP+ in the cytosol. 3-oxoacyl-[acyl-carrier-protein] reductase (n-C6:0) (EC 1.1.1.100, 2.3.1.-, 2.3.1.85), encoded by g.1991.peg.1313.
- 6-methyl-3-oxo-heptanoyl-ACP + H+ + NADPH <=> 6-methyl-3-hydroxy-heptanoyl-ACP + NADP+ in the cytosol. 6-methyl-3-oxo-heptanoyl-ACPNADP+ oxidoreductase, encoded by g.1991.peg.1313.
- 3-Oxooctanoyl-[acyl-carrier protein] + H+ + NADPH <=> (R)-3-Hydroxyoctanoyl-[acyl-carrier protein] + NADP+ in the cytosol. 3-oxoacyl-[acyl-carrier-protein] reductase (n-C8:0) (EC 1.1.1.100, 2.3.1.-, 2.3.1.85), encoded by g.1991.peg.1313.
- 8-methyl-3-oxo-nonanoyl-ACP + H+ + NADPH <=> 8-methyl-3-hydroxy-nonanoyl-ACP + NADP+ in the cytosol. 8-methyl-3-oxo-nonanoyl-ACPNADP+ oxidoreductase, encoded by g.1991.peg.1313.
- 2-Methylprop-2-enoyl-CoA + H2O => (S)-3-Hydroxyisobutyryl-CoA in the cytosol. 3-hydroxyacyl-CoA dehydratase (3-hydroxyisobutyryl-CoA) (EC 4.2.1.17), encoded by g.1991.peg.944 or g.1991.peg.1527 or g.1991.peg.772 or g.1991.peg.371 or g.1991.peg.79.
- 2-methylcrotonoyl-CoA(4-) + H2O <=> (2S,3S)-3-hydroxy-2-methylbutanoyl-CoA(4-) in the cytosol. 2-Methylprop-2-enoyl-CoA (2-Methylbut-2-enoyl-CoA), encoded by g.1991.peg.79 or g.1991.peg.371 or g.1991.peg.944 or g.1991.peg.772 or g.1991.peg.1527.
- (2S,3S)-3-hydroxy-2-methylbutanoyl-CoA(4-) + NAD+ <=> 2-methylacetoacetyl-CoA(4-) + H+ + NADH in the cytosol. 3-hydroxyacyl-CoA dehydrogenase (2-Methylacetoacetyl-CoA) (EC 1.1.1.178, 1.1.1.35), encoded by (g.1991.peg.1527 and unknown gene) or g.1991.peg.1527.
- ATP + CoA + tetradecanoate (n-C14:0) <=> AMP + Diphosphate + Tetradecanoyl-CoA (n-C14:0CoA) in the cytosol. fatty-acid--CoA ligase (tetradecanoate), encoded by g.1991.peg.1795 or g.1991.peg.1216 or g.1991.peg.1388 or g.1991.peg.1892 or g.1991.peg.750 or g.1991.peg.2213.
- ATP + CoA + Hexadecanoate (n-C16:0) <=> AMP + Palmitoyl-CoA (n-C16:0CoA) + Diphosphate in the cytosol. fatty-acid--CoA ligase (hexadecanoate) (EC 6.2.1.3), encoded by g.1991.peg.2213 or g.1991.peg.1892 or g.1991.peg.750 or g.1991.peg.1216 or g.1991.peg.1388 or g.1991.peg.1795.
- ATP + CoA + Hexadecenoate (n-C16:1) <=> AMP + Hexadecenoyl-CoA (n-C16:1CoA) + Diphosphate in the cytosol. Fatty-Acid- Coenzyme A Ligase (Hexadecenoate), encoded by g.1991.peg.750 or g.1991.peg.1892 or g.1991.peg.2213 or g.1991.peg.1795 or g.1991.peg.1388 or g.1991.peg.1216.
- ATP + CoA + octadecanoate (n-C18:0) <=> AMP + Diphosphate + Stearoyl-CoA (n-C18:0CoA) in the cytosol. fatty-acid--CoA ligase (octadecanoate) (EC 6.2.1.3), encoded by g.1991.peg.2213 or g.1991.peg.750 or g.1991.peg.1892 or g.1991.peg.1388 or g.1991.peg.1216 or g.1991.peg.1795.
- ATP + CoA + octadecenoate (n-C18:1) <=> AMP + Octadecenoyl-CoA (n-C18:1CoA) + Diphosphate in the cytosol. fatty-acid--CoA ligase (octadecenoate), encoded by g.1991.peg.2213 or g.1991.peg.750 or g.1991.peg.1892 or g.1991.peg.1388 or g.1991.peg.1216 or g.1991.peg.1795.
- ATP + CoA + Fatty acid (Anteiso-C15:0) <=> fa4coa,Anteiso-C15:0 CoA Anteisopentadecanoyl-CoA + AMP + Diphosphate in the cytosol. fatty-acid--CoA ligase (ANTEISO15), encoded by g.1991.peg.1795 or g.1991.peg.1216 or g.1991.peg.1388 or g.1991.peg.1892 or g.1991.peg.750 or g.1991.peg.2213.
- ATP + CoA + Fatty acid (Anteiso-C17:0) <=> fa12coa,Anteiso-C17:0 CoA Anteisoheptadecanoyl-CoA + AMP + Diphosphate in the cytosol. fatty-acid--CoA ligase (ANTEISO17), encoded by g.1991.peg.1892 or g.1991.peg.750 or g.1991.peg.2213 or g.1991.peg.1795 or g.1991.peg.1216 or g.1991.peg.1388.
- ATP + CoA + Fatty acid (Iso-C14:0) <=> AMP + fa1coa,Iso-C14:0 CoA Isotetradecanoyl-CoA + Diphosphate in the cytosol. fatty-acid--CoA ligase (ISO14), encoded by g.1991.peg.1216 or g.1991.peg.1388 or g.1991.peg.1795 or g.1991.peg.2213 or g.1991.peg.1892 or g.1991.peg.750.
- ATP + CoA + Fatty acid (Iso-C15:0) <=> AMP + fa3coa,Iso-C15:0 CoA Isopentadecanoyl-CoA + Diphosphate in the cytosol. fatty-acid--CoA ligase (ISO15), encoded by g.1991.peg.1795 or g.1991.peg.1388 or g.1991.peg.1216 or g.1991.peg.750 or g.1991.peg.1892 or g.1991.peg.2213.
- ATP + CoA + Fatty acid (iso-C16:0) <=> AMP + fa6coa,Iso-C16:0 CoA Isohexadecanoyl-CoA + Diphosphate in the cytosol. fatty-acid--CoA ligase (ISO16), encoded by g.1991.peg.1388 or g.1991.peg.1216 or g.1991.peg.1795 or g.1991.peg.2213 or g.1991.peg.750 or g.1991.peg.1892.
- ATP + CoA + Fatty acid (Iso-C17:0) <=> AMP + fa11coa, Iso-C17:0 CoA Isoheptadecanoyl-CoA + Diphosphate in the cytosol. fatty-acid--CoA ligase (ISO17), encoded by g.1991.peg.1795 or g.1991.peg.1388 or g.1991.peg.1216 or g.1991.peg.750 or g.1991.peg.1892 or g.1991.peg.2213.
- Acetoacetyl-CoA + H+ + NADH <=> (S)-3-hydroxybutanoyl-CoA(4-) + NAD+ in the cytosol. 3-hydroxyacyl-CoA dehydrogenase (acetoacetyl-CoA) (EC 1.1.1.35), encoded by (unknown gene and g.1991.peg.1527) or g.1991.peg.1527.
- (S)-3-hydroxybutanoyl-CoA(4-) <=> crotonoyl-CoA(4-) + H2O in the cytosol. 3-hydroxyacyl-CoA dehydratase (3-hydroxybutanoyl-CoA) (EC 4.2.1.150, 4.2.1.17, 4.2.1.55), encoded by g.1991.peg.371 or g.1991.peg.79 or g.1991.peg.1527 or g.1991.peg.772 or g.1991.peg.944.
- 3-Oxohexanoyl-CoA + H+ + NADH <=> (S)-3-Hydroxyhexanoyl-CoA + NAD+ in the cytosol. 3-hydroxyacyl-CoA dehydrogenase (3-oxohexanoyl-CoA) (EC 1.1.1.211, 1.1.1.35), encoded by (unknown gene and g.1991.peg.1527) or g.1991.peg.1527.
- 3-Oxooctanoyl-CoA + H+ + NADH <=> (S)-3-Hydroxyoctanoyl-CoA + NAD+ in the cytosol. 3-hydroxyacyl-CoA dehydrogenase (3-oxooctanoyl-CoA) (EC 1.1.1.211, 1.1.1.35), encoded by (g.1991.peg.1527 and unknown gene) or g.1991.peg.1527.
- (S)-3-Hydroxyoctanoyl-CoA <=> H2O + trans-Oct-2-enoyl-CoA in the cytosol. 3-hydroxyacyl-CoA dehydratase (3-hydroxyoctanoyl-CoA) (EC 4.2.1.17, 4.2.1.74), encoded by g.1991.peg.772 or g.1991.peg.1527 or g.1991.peg.944 or g.1991.peg.79 or g.1991.peg.371.
- 3-Oxodecanoyl-CoA + H+ + NADH <=> (S)-3-Hydroxydecanoyl-CoA + NAD+ in the cytosol. 3-hydroxyacyl-CoA dehydrogenase (3-oxodecanoyl-CoA) (EC 1.1.1.211, 1.1.1.35), encoded by (unknown gene and g.1991.peg.1527) or g.1991.peg.1527.
- (S)-3-Hydroxydecanoyl-CoA <=> trans-Dec-2-enoyl-CoA + H2O in the cytosol. 3-hydroxyacyl-CoA dehydratase (3-hydroxydecanoyl-CoA) (EC 4.2.1.17, 4.2.1.74), encoded by g.1991.peg.371 or g.1991.peg.79 or g.1991.peg.944 or g.1991.peg.1527 or g.1991.peg.772.
- 3-Oxododecanoyl-CoA + H+ + NADH <=> (S)-3-Hydroxydodecanoyl-CoA + NAD+ in the cytosol. 3-hydroxyacyl-CoA dehydrogenase (3-oxododecanoyl-CoA) (EC 1.1.1.211, 1.1.1.35), encoded by (unknown gene and g.1991.peg.1527) or g.1991.peg.1527.
- (S)-3-Hydroxydodecanoyl-CoA <=> trans-Dodec-2-enoyl-CoA + H2O in the cytosol. 3-hydroxyacyl-CoA dehydratase (3-hydroxydodecanoyl-CoA) (EC 4.2.1.17, 4.2.1.74), encoded by g.1991.peg.371 or g.1991.peg.79 or g.1991.peg.1527 or g.1991.peg.772 or g.1991.peg.944.
- 3-Oxotetradecanoyl-CoA + H+ + NADH <=> (S)-3-Hydroxytetradecanoyl-CoA + NAD+ in the cytosol. 3-hydroxyacyl-CoA dehydrogenase (3-oxotetradecanoyl-CoA) (EC 1.1.1.211, 1.1.1.35), encoded by (g.1991.peg.1527 and unknown gene) or g.1991.peg.1527.
- (S)-3-Hydroxytetradecanoyl-CoA <=> H2O + trans-Tetradec-2-enoyl-CoA in the cytosol. 3-hydroxyacyl-CoA dehydratase (3-hydroxytetradecanoyl-CoA) (EC 4.2.1.17, 4.2.1.74), encoded by g.1991.peg.944 or g.1991.peg.1527 or g.1991.peg.772 or g.1991.peg.79 or g.1991.peg.371.
- 3-oxopalmitoyl-CoA(4-) + H+ + NADH <=> (S)-3-Hydroxyhexadecanoyl-CoA + NAD+ in the cytosol. 3-hydroxyacyl-CoA dehydrogenase (3-oxohexadecanoyl-CoA) (EC 1.1.1.211, 1.1.1.35), encoded by (g.1991.peg.1527 and unknown gene) or g.1991.peg.1527.
- (S)-3-Hydroxyhexadecanoyl-CoA <=> H2O + trans-Hexadec-2-enoyl-CoA in the cytosol. 3-hydroxyacyl-CoA dehydratase (3-hydroxyhexadecanoyl-CoA) (EC 4.2.1.17, 4.2.1.74), encoded by g.1991.peg.944 or g.1991.peg.1527 or g.1991.peg.772 or g.1991.peg.79 or g.1991.peg.371.
- (3S)-3-Hydroxyadipyl-CoA + NAD+ => H+ + NADH + 3-Oxoadipyl-CoA in the cytosol. 3-hydroxyadipyl-CoA dehydrogenase (NADH) (EC 1.1.1.157, 1.1.1.35), encoded by (g.1991.peg.1527 and unknown gene) or g.1991.peg.1527.
- 10-methyl-3-hydroxy-dodecanoyl-ACP => 10-methyl-trans-dodec-2-enoyl-ACP + H2O in the cytosol. 10-methyl-3-hydroxy-dodecanoyl-ACP hydro-lyase, encoded by unknown gene.
- 10-methyl-trans-dodec-2-enoyl-ACP + H+ + NADPH => 10-methyl-dodecanoyl-ACP + NADP+ in the cytosol. 10mtddec2eACP[c][e]:nad[c]P+ oxidoreductase (A-specific), encoded by unknown gene.
- 10-methyl-dodecanoyl-ACP + H+ + Malonyl-[acyl-carrier protein] => 12-methyl-3-oxo-tetra-decanoyl-ACP + acyl carrier protein + CO2 in the cytosol. 10-methyl-dodecanoyl-ACPmalonyl-[acyl-carrier-protein] C-acyltransferase (decarboxylating), encoded by unknown gene.
- 12-methyl-3-oxo-tetra-decanoyl-ACP + H+ + NADPH <=> 12-methyl-3-hydroxy-tetra-decanoyl-ACP + NADP+ in the cytosol. 12-methyl-3-oxo-tetra-decanoyl-ACPNADP+ oxidoreductase, encoded by g.1991.peg.1313.
- 12-methyl-3-hydroxy-tetra-decanoyl-ACP => 12-methyl-trans-tetra-dec-2-enoyl-ACP + H2O in the cytosol. 12-methyl-3-hydroxy-tetra-decanoyl-ACP hydro-lyase, encoded by unknown gene.
- 12-methyl-trans-tetra-dec-2-enoyl-ACP + H+ + NADH => 12-methyl-tetra-decanoyl-ACP + NAD+ in the cytosol. 12-methyl-trans-tetra-dec-2-enoyl-ACPNAD+ oxidoreductase (A-specific), encoded by unknown gene.
- 12-methyl-tetra-decanoyl-ACP + H+ + Malonyl-[acyl-carrier protein] => 14-methyl-3-oxo-hexa-decanoyl-ACP + acyl carrier protein + CO2 in the cytosol. 12-methyl-tetra-decanoyl-ACPmalonyl-[acyl-carrier-protein] C-acyltransferase (decarboxylating), encoded by unknown gene.
- 14-methyl-3-oxo-hexa-decanoyl-ACP + H+ + NADPH <=> 14-methyl-3-hydroxy-hexa-decanoyl-ACP + NADP+ in the cytosol. 14-methyl-3-oxo-hexa-decanoyl-ACPNADP+ oxidoreductase, encoded by g.1991.peg.1313.
- 14-methyl-3-hydroxy-hexa-decanoyl-ACP => 14-methyl-trans-hexa-dec-2-enoyl-ACP + H2O in the cytosol. 14-methyl-3-hydroxy-hexa-decanoyl-ACP hydro-lyase, encoded by unknown gene.
- 14-methyl-trans-hexa-dec-2-enoyl-ACP + H+ + NADH => 14-methyl-hexa-decanoyl-ACP + NAD+ in the cytosol. 14-methyl-trans-hexa-dec-2-enoyl-ACPNAD+ oxidoreductase (A-specific), encoded by unknown gene.
- acyl carrier protein + ATP + laurate => AMP + Dodecanoyl-ACP (n-C12:0ACP) + Diphosphate in the cytosol. acyl-[acyl-carrier-protein] synthetase  (n-C12:0) (EC 6.2.1.), no gene assigned.
- Dodecanoyl-ACP (n-C12:0ACP) + H+ + Malonyl-[acyl-carrier protein] => 3-Oxotetradecanoyl-[acyl-carrier protein] + acyl carrier protein + CO2 in the cytosol. 3-oxoacyl-[acyl-carrier-protein] synthase (n-C14:0) (EC 2.3.1.86), encoded by unknown gene.
- 3-Oxotetradecanoyl-[acyl-carrier protein] + H+ + NADPH <=> (R)-3-Hydroxytetradecanoyl-[acyl-carrier protein] + NADP+ in the cytosol. 3-oxoacyl-[acyl-carrier-protein] reductase (n-C14:0) (EC 1.1.1.100, 2.3.1.-, 2.3.1.85), encoded by g.1991.peg.1313.
- acyl carrier protein + CO2 + H2O + Myristoyl-ACP (n-C14:0ACP) + 2 NADP+ => Dodecanoyl-ACP (n-C12:0ACP) + 3 H+ + Malonyl-[acyl-carrier protein] + 2 NADPH in the cytosol. Fatty-acyl-ACP synthase (n-C14:0ACP), reversed, encoded by unknown gene.
- 11-methyl-dodecanoyl-ACP + H+ + Malonyl-[acyl-carrier protein] => 13-methyl-3-oxo-tetra-decanoyl-ACP + acyl carrier protein + CO2 in the cytosol. 11-methyl-dodecanoyl-ACPmalonyl-[acyl-carrier-protein] C-acyltransferase (decarboxylating), encoded by unknown gene.
- 13-methyl-3-oxo-tetra-decanoyl-ACP + H+ + NADPH <=> 13-methyl-3-hydroxy-tetra-decanoyl-ACP + NADP+ in the cytosol. 13-methyl-3-oxo-tetra-decanoyl-ACPNADP+ oxidoreductase, encoded by g.1991.peg.1313.
- 13-methyl-3-hydroxy-tetra-decanoyl-ACP => 13-methyl-trans-tetra-dec-2-enoyl-ACP + H2O in the cytosol. 13-methyl-3-hydroxy-tetra-decanoyl-ACP hydro-lyase, encoded by unknown gene.
- 13-methyl-trans-tetra-dec-2-enoyl-ACP + H+ + NADPH => 13-methyl-tetra-decanoyl-ACP + NADP+ in the cytosol. 13mtmrs2eACP[c][e]:nad[c]P+ oxidoreductase (A-specific), encoded by unknown gene.
- 13-methyl-tetra-decanoyl-ACP + H+ + Malonyl-[acyl-carrier protein] => 15-methyl-3-oxo-hexa-decanoyl-ACP + acyl carrier protein + CO2 in the cytosol. 13-methyl-tetra-decanoyl-ACPmalonyl-[acyl-carrier-protein] C-acyltransferase (decarboxylating), encoded by unknown gene.
- 15-methyl-3-oxo-hexa-decanoyl-ACP + H+ + NADPH <=> 15-methyl-3-hydroxy-hexa-decanoyl-ACP + NADP+ in the cytosol. 15-methyl-3-oxo-hexa-decanoyl-ACPNADP+ oxidoreductase, encoded by g.1991.peg.1313.
- 15-methyl-3-hydroxy-hexa-decanoyl-ACP => 15-methyl-trans-hexa-dec-2-enoyl-ACP + H2O in the cytosol. 15-methyl-3-hydroxy-hexa-decanoyl-ACP hydro-lyase, encoded by unknown gene.
- 15-methyl-trans-hexa-dec-2-enoyl-ACP + H+ + NADPH => 15-methyl-hexa-decanoyl-ACP + NADP+ in the cytosol. 15mtpalm2eACP[c][e]:nad[c]P+ oxidoreductase (A-specific), encoded by unknown gene.
- 3-methylbutanoyl-ACP,isovaleryl-ACP + H+ + Malonyl-[acyl-carrier protein] => 5-methyl-3-oxo-hexanoyl-ACP + acyl carrier protein + CO2 in the cytosol. 3-methylbutanoyl-ACPmalonyl-[acyl-carrier-protein] C-acyltransferase (decarboxylating), encoded by unknown gene.
- 5-methyl-3-oxo-hexanoyl-ACP + H+ + NADPH <=> 5-methyl-3-hydroxy-hexanoyl-ACP + NADP+ in the cytosol. 5-methyl-3-oxo-hexanoyl-ACPNADP+ oxidoreductase, encoded by g.1991.peg.1313.
- 5-methyl-3-hydroxy-hexanoyl-ACP => 5-methyl-trans-hex-2-enoyl-ACP + H2O in the cytosol. 5-methyl-3-hydroxy-hexanoyl-ACP hydro-lyase, encoded by unknown gene.
- 5-methyl-trans-hex-2-enoyl-ACP + H+ + NADPH => 5-methyl-hexanoyl-ACP + NADP+ in the cytosol. 5mthex2eACP[c][e]:nad[c]P+ oxidoreductase (A-specific), encoded by unknown gene.
- 5-methyl-hexanoyl-ACP + H+ + Malonyl-[acyl-carrier protein] => 7-methyl-3-oxo-octanoyl-ACP + acyl carrier protein + CO2 in the cytosol. 5-methyl-hexanoyl-ACPmalonyl-[acyl-carrier-protein] C-acyltransferase (decarboxylating), encoded by unknown gene.
- 7-methyl-3-oxo-octanoyl-ACP + H+ + NADPH <=> 7-methyl-3-hydroxy-octanoyl-ACP + NADP+ in the cytosol. 7-methyl-3-oxo-octanoyl-ACPNADP+ oxidoreductase, encoded by g.1991.peg.1313.
- 7-methyl-3-hydroxy-octanoyl-ACP => 7-methyl-trans-oct-2-enoyl-ACP + H2O in the cytosol. 7-methyl-3-hydroxy-octanoyl-ACP hydro-lyase, encoded by unknown gene.
- 7-methyl-trans-oct-2-enoyl-ACP + H+ + NADPH => 7-methyl-octanoyl-ACP + NADP+ in the cytosol. 7mtoct2eACP[c][e]:nad[c]P+ oxidoreductase (A-specific), encoded by unknown gene.
- 7-methyl-octanoyl-ACP + H+ + Malonyl-[acyl-carrier protein] => 9-methyl-3-oxo-decanoyl-ACP + acyl carrier protein + CO2 in the cytosol. 7-methyl-octanoyl-ACPmalonyl-[acyl-carrier-protein] C-acyltransferase (decarboxylating), encoded by unknown gene.
- 9-methyl-3-oxo-decanoyl-ACP + H+ + NADPH <=> 9-methyl-3-hydroxy-decanoyl-ACP + NADP+ in the cytosol. 9-methyl-3-oxo-decanoyl-ACPNADP+ oxidoreductase, encoded by g.1991.peg.1313.
- 9-methyl-3-hydroxy-decanoyl-ACP => 9-methyl-trans-dec-2-enoyl-ACP + H2O in the cytosol. 9-methyl-3-hydroxy-decanoyl-ACP hydro-lyase, encoded by unknown gene.
- 9-methyl-trans-dec-2-enoyl-ACP + H+ + NADPH => 9-methyl-decanoyl-ACP + NADP+ in the cytosol. 9mtdec2eACP[c][e]:nad[c]P+ oxidoreductase (A-specific, encoded by unknown gene.
- 9-methyl-decanoyl-ACP + H+ + Malonyl-[acyl-carrier protein] => 11-methyl-3-oxo-dodecanoyl-ACP + acyl carrier protein + CO2 in the cytosol. 9-methyl-decanoyl-ACPmalonyl-[acyl-carrier-protein] C-acyltransferase (decarboxylating), encoded by unknown gene.
- 11-methyl-3-oxo-dodecanoyl-ACP + H+ + NADPH <=> 11-methyl-3-hydroxy-dodecanoyl-ACP + NADP+ in the cytosol. 11-methyl-3-oxo-dodecanoyl-ACPNADP+ oxidoreductase, encoded by g.1991.peg.1313.
- 11-methyl-3-hydroxy-dodecanoyl-ACP => 11-methyl-trans-dodec-2-enoyl-ACP + H2O in the cytosol. 11-methyl-3-hydroxy-dodecanoyl-ACP hydro-lyase, encoded by unknown gene.
- 11-methyl-trans-dodec-2-enoyl-ACP + H+ + NADH => 11-methyl-dodecanoyl-ACP + NAD+ in the cytosol. 11-methyl-trans-dodec-2-enoyl-ACPNAD+ oxidoreductase (A-specific), encoded by unknown gene.
- 2-methylbutanoyl-ACP,2-methylbutyryl-ACP + H+ + Malonyl-[acyl-carrier protein] => 4-methyl-3-oxo-hexanoyl-ACP + acyl carrier protein + CO2 in the cytosol. 4-methyl-3-oxo-hexanoyl-ACPmalonyl-[acyl-carrier-protein] C-acyltransferase (decarboxylating), encoded by unknown gene.
- 4-methyl-3-oxo-hexanoyl-ACP + H+ + NADPH <=> 4-methyl-3-hydroxy-hexanoyl-ACP + NADP+ in the cytosol. 4-methyl-3-oxo-hexanoyl-ACPNADP+ oxidoreductase, encoded by g.1991.peg.1313.
- 4-methyl-3-hydroxy-hexanoyl-ACP => 4-methyl-trans-hex-2-enoyl-ACP + H2O in the cytosol. 4-methyl-3-hydroxy-hexanoyl-ACP hydro-lyase, encoded by unknown gene.
- 4-methyl-trans-hex-2-enoyl-ACP + H+ + NADH => 4-methyl-hexanoyl-ACP + NAD+ in the cytosol. 4-methyl-trans-hex-2-enoyl-ACPNAD+ oxidoreductase (A-specific), encoded by unknown gene.
- 4-methyl-hexanoyl-ACP + H+ + Malonyl-[acyl-carrier protein] => 6-methyl-3-oxo-octanoyl-ACP + acyl carrier protein + CO2 in the cytosol. 4-methyl-hexanoyl-ACPmalonyl-[acyl-carrier-protein] C-acyltransferase (decarboxylating), encoded by unknown gene.
- 6-methyl-3-oxo-octanoyl-ACP + H+ + NADPH <=> 6-methyl-3-hydroxy-octanoyl-ACP + NADP+ in the cytosol. 6-methyl-3-oxo-octanoyl-ACPNADP+ oxidoreductase, encoded by g.1991.peg.1313.
- 6-methyl-3-hydroxy-octanoyl-ACP => 6-methyl-trans-oct-2-enoyl-ACP + H2O in the cytosol. 6-methyl-3-hydroxy-octanoyl-ACP hydro-lyase, encoded by unknown gene.
- 6-methyl-trans-oct-2-enoyl-ACP + H+ + NADPH => 6-methyl-octanoyl-ACP + NADP+ in the cytosol. 6mtoct2eACP[c][e]:nad[c]P+ oxidoreductase (A-specific), encoded by unknown gene.
- 6-methyl-octanoyl-ACP + H+ + Malonyl-[acyl-carrier protein] => 8-methyl-3-oxo-decanoyl-ACP + acyl carrier protein + CO2 in the cytosol. 6-methyl-octanoyl-ACPmalonyl-[acyl-carrier-protein] C-acyltransferase (decarboxylating), encoded by unknown gene.
- 8-methyl-3-oxo-decanoyl-ACP + H+ + NADPH <=> 8-methyl-3-hydroxy-decanoyl-ACP + NADP+ in the cytosol. 8-methyl-3-oxo-decanoyl-ACPNADP+ oxidoreductase, encoded by g.1991.peg.1313.
- 8-methyl-3-hydroxy-decanoyl-ACP => 8-methyl-trans-dec-2-enoyl-ACP + H2O in the cytosol. 8-methyl-3-hydroxy-decanoyl-ACP hydro-lyase, encoded by unknown gene.
- 8-methyl-trans-dec-2-enoyl-ACP + H+ + NADH => 8-methyl-decanoyl-ACP + NAD+ in the cytosol. 8-methyl-trans-dec-2-enoyl-ACPNAD+ oxidoreductase (A-specific), encoded by unknown gene.
- 8-methyl-decanoyl-ACP + H+ + Malonyl-[acyl-carrier protein] => 10-methyl-3-oxo-dodecanoyl-ACP + acyl carrier protein + CO2 in the cytosol. 8-methyl-decanoyl-ACPmalonyl-[acyl-carrier-protein] C-acyltransferase (decarboxylating), encoded by unknown gene.
- 10-methyl-3-oxo-dodecanoyl-ACP + H+ + NADPH <=> 10-methyl-3-hydroxy-dodecanoyl-ACP + NADP+ in the cytosol. 10-methyl-3-oxo-dodecanoyl-ACPNADP+ oxidoreductase, encoded by g.1991.peg.1313.

Genes: g.1991.peg.1313, g.1991.peg.371, g.1991.peg.79, g.1991.peg.1527, g.1991.peg.772, g.1991.peg.944, g.1991.peg.1795, g.1991.peg.1216, g.1991.peg.1388, g.1991.peg.1892, g.1991.peg.750, g.1991.peg.2213

Subsystem: Fatty acid synthesis